De Novo Triacylglycerol Biosynthesis TG(14:0/18:2(9Z,12Z)/20:3(5Z,8Z,11Z)) (SMP0016611, PW017486)

Organism: Homo sapiens
Category: Metabolite Pathway / Metabolic

Description:
A triglyceride (TG, triacylglycerol, TAG, or triacylglyceride) is an ester derived from glycerol and three fatty acids. Triglycerides are the main constituents of body fat in humans and other animals, as well as vegetable fat. They are also present in the blood to enable the bidirectional transference of adipose fat and blood glucose from the liver, and are a major component of human skin oils. (Wikipedia) De novo biosynthesis of triglycerides is also known as the phosphatidic acid pathway, and it is mainly associated with the liver and adipose tissue. All membrane-localized enzymes are coloured dark green in the image. First, dihydroxyacetone phosphate (or glycerone phosphate) from glycolysis is used by the cytosolic enzyme glycerol-3-phosphate dehydrogenase [NAD(+)] to synthesize sn-glycerol 3-phosphate. Second, the mitochondrial outer membrane enzyme glycerol-3-phosphate acyltransferase esterifies an acyl-group to the sn-1 position of sn-glycerol 3-phosphate to form 1-acyl-sn-glycerol 3-phosphate (lysophosphatidic acid or LPA). The next three steps are localized to the endoplasmic reticulum membrane. The enzyme 1-acyl-sn-glycerol-3-phosphate acyltransferase converts LPA into phosphatidic acid (1,2-diacyl-sn-glycerol 3-phosphate) by esterifying an acyl-group to the sn-2 position of the glycerol backbone. Next, magnesium-dependent phosphatidate phosphatase catalyzes the conversion of phosphatidic acid into diacylglycerol. Last, the enzyme diacylglycerol O-acyltransferase synthesizes triacylglycerol from diacylglycerol and a fatty acyl-CoA.

Steps:
1. NADH + Dihydroxyacetone phosphate + Hydrogen Ion => NAD + Glycerol 3-phosphate; catalysed by Glycerol-3-phosphate dehydrogenase [NAD(+)], cytoplasmic (GPD1)
2. Tetradecanoyl-CoA + Glycerol 3-phosphate => Coenzyme A + LPA(14:0/0:0); catalysed by Glycerol-3-phosphate acyltransferase 1, mitochondrial (GPAM)
3. Linoleoyl-CoA + LPA(14:0/0:0) => Coenzyme A + PA(14:0/18:2(9Z,12Z)); catalysed by 1-acyl-sn-glycerol-3-phosphate acyltransferase alpha (AGPAT1)
4. Water + PA(14:0/18:2(9Z,12Z)) => DG(14:0/18:2(9Z,12Z)/0:0) + Phosphate; catalysed by Phosphatidate phosphatase LPIN1 (LPIN1)
5. DG(14:0/18:2(9Z,12Z)/0:0) + Meadoyl-CoA => Coenzyme A + TG(14:0/18:2(9Z,12Z)/20:3(5Z,8Z,11Z)); catalysed by Diacylglycerol O-acyltransferase 1 (DGAT1)

Linked pathways:
Glycolysis via Dihydroxyacetone phosphate

Proteins:
Glycerol-3-phosphate acyltransferase 1, mitochondrial (GPAM, Q9HCL2); Glycerol-3-phosphate dehydrogenase [NAD(+)], cytoplasmic (GPD1, P21695); 1-acyl-sn-glycerol-3-phosphate acyltransferase alpha (AGPAT1, Q99943); Diacylglycerol O-acyltransferase 1 (DGAT1, O75907); Phosphatidate phosphatase LPIN1 (LPIN1, Q14693)

Metabolites:
Coenzyme A; DG(14:0/18:2(9Z,12Z)/0:0); Dihydroxyacetone phosphate; Glycerol 3-phosphate; Hydrogen Ion; LPA(14:0/0:0); Linoleoyl-CoA; Meadoyl-CoA; NAD; NADH; PA(14:0/18:2(9Z,12Z)); Phosphate; TG(14:0/18:2(9Z,12Z)/20:3(5Z,8Z,11Z)); Tetradecanoyl-CoA; Water

References:
PMID 18238778, PMID 21873652, PMID 16214399, PMID 8944226, PMID 24549054, PMID 7772607, PMID 14702039, PMID 17974005